Serinicoccus-marinus (paromita98/RECONSTRUCTION-OF-GENOME-SCALE-METABOLIC-MODEL): guanine and guanosine salvage II
Organism: Serinicoccus marinus
7 reactions.

reaction | equation | compartment | EC | gene rule | PMID
AMP:diphosphate phospho-D-ribosyltransferase | PRPP + Adenine => PPi + H+ + AMP | cytosol | 2.4.2.7 | - | -
IMP:diphosphate phospho-D-ribosyltransferase | PRPP + HYXN => PPi + H+ + IMP | cytosol | 2.4.2.8 | - | -
GMP:diphosphate 5-phospho-alpha-D-ribosyltransferase | PRPP + Guanine => PPi + H+ + GMP | cytosol | 2.4.2.7 | - | -
XMP:pyrophosphate phosphoribosyltransferase | PRPP + XAN => PPi + H+ + XMP | cytosol | 2.4.2.8 | - | -
6-thioinosine 5'-monophosphate:diphosphate phospho-D-ribosyltransferase | PRPP + Mercaptopurine <=> PPi + 6-Thioinosine 5'-monophosphate | cytosol | 2.4.2.8 | - | -
6-methylthiopurine 5'-monophosphate ribonucleotide:diphosphate phospho-D-ribosyltransferase | PRPP + 6-Methylmercaptopurine => PPi + 6-Methylthioinosine-5'-monophosphate | cytosol | 2.4.2.8 | - | -
6-thioguanosine monophosphate:diphosphate phospho-D-ribosyltransferase | PRPP + Thioguanine <=> PPi + 6-Thioguanosine monophosphate | cytosol | 2.4.2.8 | - | -